# Teichoic acid biosynthesis - Mycobacterium tuberculosis variant bovis BCG Mexico
KEGG pathway mbm00552
Organism: Mycobacterium tuberculosis variant bovis BCG Mexico (Prokaryotes > Bacteria > Actinomycetota > Mycobacterium)
Derived from the reference map by orthology, which does not show that the pathway is active here.
Class: Metabolism > Glycan biosynthesis and metabolism

Reactions:
di-trans,poly-cis-Undecaprenyl diphosphate => di-trans,poly-cis-Undecaprenyl phosphate. di-trans,poly-cis-Undecaprenyl diphosphate + H2O <=> di-trans,poly-cis-Undecaprenyl phosphate + Orthophosphate (R05627, EC 3.6.1.27). Catalysed by undecaprenyl-diphosphatase: BCGMEX_2139c.
UDP-N-acetyl-D-glucosamine + di-trans,poly-cis-Undecaprenyl phosphate => N-Acetyl-alpha-D-glucosaminyl-diphospho-ditrans,octacis-undecaprenol. UDP-N-acetyl-D-glucosamine + di-trans,poly-cis-Undecaprenyl phosphate <=> N-Acetyl-alpha-D-glucosaminyl-diphospho-ditrans,octacis-undecaprenol + UMP (R12859, EC 2.7.8.33). Catalysed by UDP-GlcNAc:undecaprenyl-phosphate/decaprenyl-phosphate GlcNAc-1-phosphate transferase: rfe (BCGMEX_1334).
